One subsystem of Arabidopsis (sysbiolux/ISB705MetabolicNetworkModeling), a genome-scale metabolic model of Arabidopsis thaliana: 19 reactions and 28 genes.
The model file names no subsystems; reactions are grouped by the subsystem or pathway that their identifiers have in BiGG, VMH, KEGG or MetaCyc, so a group may be only a fragment of its pathway.

1. prephenate dehydratase family protein
   L-Arogenate => CO2_c + H2O_c + L-Phenylalanine  (cytosol)

2. prephenate dehydratase family protein
   Prephenate <=> CO2_c + H2O_c + Phenylpyruvate  (cytosol)

3. 2-dehydro-3-deoxyphosphoheptonate aldolase, putative / 3-deoxy-D-arabino-heptulosonate 7-phosphate synthase, putative / DAHP synthetase, putative
   D-Erythrose 4-phosphate + H2O_c + Phosphoenolpyruvate_c => 2-Dehydro-3-deoxy-D-arabino-heptonate 7-phosphate + Orthophosphate_c  (cytosol)
   Genes: AT1G22410 or DHS2 or DHS1

4. 3-dehydroquinate synthase, putative
   2-Dehydro-3-deoxy-D-arabino-heptonate 7-phosphate => 3-Dehydroquinate + Orthophosphate_c  (cytosol)
   Genes: AT5G66120

5. enolase, putative
   3-Dehydroquinate <=> 3-Dehydroshikimate + H2O_c  (cytosol)
   Genes: ENO1 or LOS2 or MEE32

6. shikimate:NAD+ 3-oxidoreductase
   NAD+ + Shikimate <=> 3-Dehydroshikimate + H+_c + NADH  (cytosol)

7. EMB3004,MEE32 (EMBRYO DEFECTIVE 3004), 3-dehydroquinate dehydratase, NADP binding , binding , catalytic, shikimate 5-dehydrogenase
   NADP+ + Shikimate <=> 3-Dehydroshikimate + H+_c + NADPH  (cytosol)
   Genes: MEE32

8. 3-phosphoshikimate 1-carboxyvinyltransferase, putative / 5-enolpyruvylshikimate-3-phosphate, putative / EPSP synthase, putative
   Phosphoenolpyruvate_c + Shikimate 3-phosphate <=> 5-O-(1-Carboxyvinyl)-3-phosphoshikimate + Orthophosphate_c  (cytosol)
   Genes: AT1G48860 or AT2G45300

9. chorismate synthase, putative / 5-enolpyruvylshikimate-3-phosphate phospholyase, putative
   5-O-(1-Carboxyvinyl)-3-phosphoshikimate => Chorismate + Orthophosphate_c  (cytosol)
   Genes: EMB1144

10. anthranilate synthase beta subunit, putative
   Chorismate + NH3_c => Anthranilate + H2O_c + Pyruvate_c  (cytosol)
   Genes: AT1G24807 or AT1G24909 or ASB1 or ASA2 or AT3G55870 or ASA1 or AT5G57890

11. anthranilate phosphoribosyltransferase
   N-(5-Phospho-D-ribosyl)anthranilate + Pyrophosphate_c <=> 5-Phospho-alpha-D-ribose 1-diphosphate + Anthranilate  (cytosol)
   Genes: TRP1

12. anthranilate synthase beta subunit, putative
   Chorismate + L-Glutamine_c => Anthranilate + L-Glutamate_c + Pyruvate_c  (cytosol)
   Genes: AT1G24807 or AT1G24909 or ASB1 or ASA2 or AT3G55870 or ASA1 or AT5G57890

13. chorismate mutase, putative
   Chorismate <=> Prephenate  (cytosol)
   Genes: CM3 or CM1 or CM2

14. Prephenate hydro-lyase (decarboxylating)
   Prephenate => CO2_c + H2O_c + Phenylpyruvate  (cytosol)

15. Prephenate:NAD+ oxidoreductase(decarboxylating)
   NAD+ + Prephenate => 3-(4-Hydroxyphenyl)pyruvate + CO2_c + H+_c + NADH  (cytosol)

16. shikimate kinase, putative
   ATP_c + Shikimate => ADP_c + Shikimate 3-phosphate  (cytosol)
   Genes: SK1 or SK2

17. N-(5-Phospho-beta-D-ribosyl)anthranilate ketol-isomerase
   N-(5-Phospho-D-ribosyl)anthranilate => 1-(2-Carboxyphenylamino)-1'-deoxy-D-ribulose 5'-phosphate  (cytosol)
   Genes: PAI1 or PAI3 or PAI2

18. indole-3-glycerol phosphate synthase (IGPS)
   1-(2-Carboxyphenylamino)-1'-deoxy-D-ribulose 5'-phosphate => CO2_c + H2O_c + Indoleglycerol phosphate  (cytosol)
   Genes: AT2G04400 or AT5G48220

19. tryptophan synthase, alpha subunit, putative
   Indoleglycerol phosphate <=> (2R)-2-Hydroxy-3-(phosphonooxy)-propanal_c + Indole  (cytosol)

Genes: AT1G24807, AT1G24909, ASB1, ASA2, AT3G55870, ASA1, AT5G57890, TRP1, EMB1144, CM3, CM1, CM2, AT1G22410, DHS2, DHS1, SK1, SK2, AT5G66120, ENO1, LOS2, MEE32, AT1G48860, AT2G45300, AT2G04400, AT5G48220, PAI1, PAI3, PAI2

Subsystem: Phenylalanine, tyrosine and tryptophan biosynthesis